Pathway: Valine, leucine and isoleucine degradation - Bacillus anthracis CDC 684
KEGG pathway bah00280
Organism: Bacillus anthracis CDC 684 (Prokaryotes > Bacteria > Bacilli > Bacillus)
Projected from a reference pathway through KEGG orthologs, so not all of it need apply to this organism.
Class: Metabolism > Amino acid metabolism

Leucine degradation, leucine => acetoacetate + acetyl-CoA (module M00036, partly present)
(1) L-Leucine <=> 4-Methyl-2-oxopentanoate. L-Leucine + 2-Oxoglutarate <=> 4-Methyl-2-oxopentanoate + L-Glutamate (R01090, EC 2.6.1.42). Catalysed by branched-chain amino acid aminotransferase: ilvE2 (BAMEG_2743), ilvE1 (BAMEG_3179).
(2) 4-Methyl-2-oxopentanoate + Enzyme N6-(lipoyl)lysine => [Dihydrolipoyllysine-residue (2-methylpropanoyl)transferase] S-(3-methylbutanoyl)dihydrolipoyllysine. 4-Methyl-2-oxopentanoate + Thiamin diphosphate <=> 3-Methyl-1-hydroxybutyl-ThPP + CO2 (R07601, EC 1.2.4.4). Catalysed by 2-oxoisovalerate dehydrogenase E1 component subunit alpha: bfmbAa (BAMEG_4421); 2-oxoisovalerate dehydrogenase E1 component subunit beta: bfmbAb (BAMEG_4420). Then: 3-Methyl-1-hydroxybutyl-ThPP + Enzyme N6-(lipoyl)lysine <=> [Dihydrolipoyllysine-residue (2-methylpropanoyl)transferase] S-(3-methylbutanoyl)dihydrolipoyllysine + Thiamin diphosphate (R07602, EC 1.2.4.4). Catalysed by 2-oxoisovalerate dehydrogenase E1 component subunit alpha: bfmbAa; 2-oxoisovalerate dehydrogenase E1 component subunit beta: bfmbAb.
(3) [Dihydrolipoyllysine-residue (2-methylpropanoyl)transferase] S-(3-methylbutanoyl)dihydrolipoyllysine => 3-Methylbutanoyl-CoA + Enzyme N6-(dihydrolipoyl)lysine. 3-Methylbutanoyl-CoA + Enzyme N6-(dihydrolipoyl)lysine <=> CoA + [Dihydrolipoyllysine-residue (2-methylpropanoyl)transferase] S-(3-methylbutanoyl)dihydrolipoyllysine (R04097, EC 2.3.1.168). Catalysed by 2-oxoisovalerate dehydrogenase E2 component (dihydrolipoyl transacylase): bfmbB (BAMEG_4419).
(4) Enzyme N6-(dihydrolipoyl)lysine => Enzyme N6-(lipoyl)lysine. Enzyme N6-(dihydrolipoyl)lysine + NAD+ <=> Enzyme N6-(lipoyl)lysine + NADH + H+ (R07618, EC 1.8.1.4). Catalysed by dihydrolipoyl dehydrogenase: acoL (BAMEG_1823), pdhD (BAMEG_4222), bfmbC (BAMEG_4422).
(5) From the product of step 3: 3-Methylbutanoyl-CoA => 3-Methylcrotonyl-CoA. Reaction R04095. No gene is listed for this step.
(6) 3-Methylcrotonyl-CoA => 3-Methylglutaconyl-CoA. Reaction R04138. No gene is listed for this step.
(7) 3-Methylglutaconyl-CoA <=> (S)-3-Hydroxy-3-methylglutaryl-CoA. Reaction R02085. No gene is listed for this step.
(8) (S)-3-Hydroxy-3-methylglutaryl-CoA => Acetoacetate. (S)-3-Hydroxy-3-methylglutaryl-CoA <=> Acetyl-CoA + Acetoacetate (R01360, EC 4.1.3.4). Catalysed by hydroxymethylglutaryl-CoA lyase: mvaB (BAMEG_2050).

Further reactions
- (S)-Methylmalonyl-CoA <=> (R)-Methylmalonyl-CoA. (R)-Methylmalonyl-CoA <=> (S)-Methylmalonyl-CoA (R02765, EC 5.1.99.1). Catalysed by methylmalonyl-CoA/ethylmalonyl-CoA epimerase: BAMEG_2680.
- L-Leucine <=> 4-Methyl-2-oxopentanoate. L-Leucine + H2O + NAD+ <=> 4-Methyl-2-oxopentanoate + Ammonia + NADH + H+ (R01088, EC 1.4.1.9). Catalysed by leucine dehydrogenase: BAMEG_4424.
- 3-Methyl-2-oxobutanoic acid + Thiamin diphosphate => 2-Methyl-1-hydroxypropyl-ThPP. 3-Methyl-2-oxobutanoic acid + Thiamin diphosphate <=> 2-Methyl-1-hydroxypropyl-ThPP + CO2 (R07599, EC 1.2.4.4). Catalysed by 2-oxoisovalerate dehydrogenase E1 component subunit alpha: bfmbAa; 2-oxoisovalerate dehydrogenase E1 component subunit beta: bfmbAb.
- 2-Methyl-1-hydroxypropyl-ThPP + Enzyme N6-(lipoyl)lysine <=> [Dihydrolipoyllysine-residue (2-methylpropanoyl)transferase] S-(2-methylpropanoyl)dihydrolipoyllysine + Thiamin diphosphate (R07600, EC 1.2.4.4). Catalysed by 2-oxoisovalerate dehydrogenase E1 component subunit alpha: bfmbAa; 2-oxoisovalerate dehydrogenase E1 component subunit beta: bfmbAb.
- (S)-3-Methyl-2-oxopentanoic acid + Thiamin diphosphate => 2-Methyl-1-hydroxybutyl-ThPP. (S)-3-Methyl-2-oxopentanoic acid + Thiamin diphosphate <=> 2-Methyl-1-hydroxybutyl-ThPP + CO2 (R07603, EC 1.2.4.4). Catalysed by 2-oxoisovalerate dehydrogenase E1 component subunit alpha: bfmbAa; 2-oxoisovalerate dehydrogenase E1 component subunit beta: bfmbAb.
- Enzyme N6-(lipoyl)lysine + 2-Methyl-1-hydroxybutyl-ThPP => [Dihydrolipoyllysine-residue (2-methylpropanoyl)transferase] S-(2-methylbutanoyl)dihydrolipoyllysine + Thiamin diphosphate. 2-Methyl-1-hydroxybutyl-ThPP + Enzyme N6-(lipoyl)lysine <=> [Dihydrolipoyllysine-residue (2-methylpropanoyl)transferase] S-(2-methylbutanoyl)dihydrolipoyllysine + Thiamin diphosphate (R07604, EC 1.2.4.4). Catalysed by 2-oxoisovalerate dehydrogenase E1 component subunit alpha: bfmbAa; 2-oxoisovalerate dehydrogenase E1 component subunit beta: bfmbAb.
- [Dihydrolipoyllysine-residue (2-methylpropanoyl)transferase] S-(2-methylbutanoyl)dihydrolipoyllysine => (S)-2-Methylbutanoyl-CoA + Enzyme N6-(dihydrolipoyl)lysine. (S)-2-Methylbutanoyl-CoA + Enzyme N6-(dihydrolipoyl)lysine <=> CoA + [Dihydrolipoyllysine-residue (2-methylpropanoyl)transferase] S-(2-methylbutanoyl)dihydrolipoyllysine (R03174, EC 2.3.1.168). Catalysed by 2-oxoisovalerate dehydrogenase E2 component (dihydrolipoyl transacylase): bfmbB.
- (S)-2-Methylbutanoyl-CoA => 2-Methylbut-2-enoyl-CoA. (S)-2-Methylbutanoyl-CoA + Acceptor <=> 2-Methylbut-2-enoyl-CoA + Reduced acceptor (R03172, EC 1.3.8.1). Catalysed by butyryl-CoA dehydrogenase: BAMEG_5630.
- 2-Methylacetoacetyl-CoA => Propanoyl-CoA + Acetyl-CoA. Propanoyl-CoA + Acetyl-CoA <=> CoA + 2-Methylacetoacetyl-CoA (R00927, EC 2.3.1.16). Catalysed by acetyl-CoA acyltransferase: BAMEG_5302.
- Acetyl-CoA <=> Acetoacetyl-CoA. 2 Acetyl-CoA <=> CoA + Acetoacetyl-CoA (R00238, EC 2.3.1.16, 2.3.1.9). Catalysed by acetyl-CoA C-acetyltransferase: BAMEG_4280, BAMEG_0946, BAMEG_5633; acetyl-CoA acyltransferase: BAMEG_5302.
- [Dihydrolipoyllysine-residue (2-methylpropanoyl)transferase] S-(2-methylpropanoyl)dihydrolipoyllysine => 2-Methylpropanoyl-CoA + Enzyme N6-(dihydrolipoyl)lysine. 2-Methylpropanoyl-CoA + Enzyme N6-(dihydrolipoyl)lysine <=> CoA + [Dihydrolipoyllysine-residue (2-methylpropanoyl)transferase] S-(2-methylpropanoyl)dihydrolipoyllysine (R02662, EC 2.3.1.168). Catalysed by 2-oxoisovalerate dehydrogenase E2 component (dihydrolipoyl transacylase): bfmbB.
- 2-Methylpropanoyl-CoA => 2-Methylprop-2-enoyl-CoA. 2-Methylpropanoyl-CoA + Acceptor <=> 2-Methylprop-2-enoyl-CoA + Reduced acceptor (R02661, EC 1.3.8.1). Catalysed by butyryl-CoA dehydrogenase: BAMEG_5630.
- (S)-3-Hydroxyisobutyrate <=> (S)-Methylmalonate semialdehyde. (S)-3-Hydroxyisobutyrate + NAD+ <=> (S)-Methylmalonate semialdehyde + NADH + H+ (R05066, EC 1.1.1.31). Catalysed by 3-hydroxyisobutyrate dehydrogenase: BAMEG_4302, BAMEG_2247.
- (S)-Methylmalonate semialdehyde => Methylmalonate. (S)-Methylmalonate semialdehyde + NAD+ + H2O <=> Methylmalonate + NADH + H+ (R03869, EC 1.2.1.3). Catalysed by aldehyde dehydrogenase (NAD+): dhaS (BAMEG_1021), BAMEG_3300, BAMEG_1765.
- L-Valine <=> 3-Methyl-2-oxobutanoic acid. L-Valine + 2-Oxoglutarate <=> 3-Methyl-2-oxobutanoic acid + L-Glutamate (R01214, EC 2.6.1.42). Catalysed by branched-chain amino acid aminotransferase: ilvE2, ilvE1.
- L-Valine <=> 3-Methyl-2-oxobutanoic acid. L-Valine + H2O + NAD+ <=> 3-Methyl-2-oxobutanoic acid + Ammonia + NADH + H+ (R01434, EC 1.4.1.9). Catalysed by leucine dehydrogenase: BAMEG_4424.
- 2-Methyl-3-oxopropanoate => Propanoyl-CoA. 2-Methyl-3-oxopropanoate + CoA + NAD+ <=> Propanoyl-CoA + CO2 + NADH + H+ (R00922, EC 1.2.1.27). Catalysed by malonate-semialdehyde dehydrogenase (acetylating) / methylmalonate-semialdehyde dehydrogenase: mmsA2 (BAMEG_2089), mmsA1 (BAMEG_2246).
- L-Isoleucine <=> (S)-3-Methyl-2-oxopentanoic acid. L-Isoleucine + 2-Oxoglutarate <=> (S)-3-Methyl-2-oxopentanoic acid + L-Glutamate (R02199, EC 2.6.1.42). Catalysed by branched-chain amino acid aminotransferase: ilvE2, ilvE1.
- L-3-Aminoisobutanoate <=> (S)-Methylmalonate semialdehyde. L-3-Aminoisobutanoate + 2-Oxoglutarate <=> (S)-Methylmalonate semialdehyde + L-Glutamate (R04188, EC 2.6.1.22). Catalysed by 4-aminobutyrate aminotransferase / (S)-3-amino-2-methylpropionate transaminase / 5-aminovalerate transaminase: gabT (BAMEG_0384).
